iBova (maureencarey/paradigm): TCA cycle
Organism: an organism or community that the file does not name
4 reactions.
The model file names no subsystems; reactions are grouped by the subsystem or pathway that their identifiers have in BiGG, VMH, KEGG or MetaCyc, so a group may be only a fragment of its pathway.

reaction | equation | compartment | EC | gene rule | PMID
MDH4 | L-Malate + Menaquinone 6 => Menaquinol 6 + Oxaloacetate | cytoplasm | 1.1.99.16 | - | -
Oxoglutarate dehydrogenase (lipoamide) | 2-Oxoglutarate + H+ + Lipoamide => CO2 + S Succinyldihydrolipoamide | cytoplasm | 1.2.4.2 | - | -
2-oxoglutarate dehydrogenase E2 component | CoA + H+ + S Succinyldihydrolipoamide => Dihydrolipoamide + Succinyl-CoA | cytoplasm | 2.3.1.61 | - | -
Pyruvate dehydrogenase (dihydrolipoamide dehydrogenase) reversible | Dihydrolipoamide + NAD+ => H+ + Lipoamide + NADH | cytoplasm | 1.8.1.4 | - | -